Urea cycle in an organism or community that the file does not name
Subsystem of Pseudomonas_E_iridis_S37_bc32_testmultiplegenomes (TheMEMOLab/SalmonMicrobialGenomeAtlas_SMGA), a genome-scale metabolic model of an organism or community that the file does not name. It holds 7 reactions and 26 genes.

1. N-acetylglutamate synthase, EC 2.3.1.1
   Acetyl-CoA + L-glutamate => N-acetyl-L-glutamate(2-) + CoA + H+  (cytosol)
   Genes: (Pseudomonas_E_iridis_S37_bc32__testmultiplegenomes.RAST.CDS.527 or Pseudomonas_E_iridis_S37_bc32__testmultiplegenomes.RAST.CDS.5303) or (Pseudomonas_E_iridis_S37_bc32__testmultiplegenomes.RAST.CDS.271 or Pseudomonas_E_iridis_S37_bc32__testmultiplegenomes.RAST.CDS.2278 or Pseudomonas_E_iridis_S37_bc32__testmultiplegenomes.RAST.CDS.1538 or Pseudomonas_E_iridis_S37_bc32__testmultiplegenomes.RAST.CDS.2375 or Pseudomonas_E_iridis_S37_bc32__testmultiplegenomes.RAST.CDS.1198 or Pseudomonas_E_iridis_S37_bc32__testmultiplegenomes.RAST.CDS.2426 or Pseudomonas_E_iridis_S37_bc32__testmultiplegenomes.RAST.CDS.5735 or Pseudomonas_E_iridis_S37_bc32__testmultiplegenomes.RAST.CDS.1831 or Pseudomonas_E_iridis_S37_bc32__testmultiplegenomes.RAST.CDS.626 or Pseudomonas_E_iridis_S37_bc32__testmultiplegenomes.RAST.CDS.1274 or Pseudomonas_E_iridis_S37_bc32__testmultiplegenomes.RAST.CDS.2661 or Pseudomonas_E_iridis_S37_bc32__testmultiplegenomes.RAST.CDS.1730 or Pseudomonas_E_iridis_S37_bc32__testmultiplegenomes.RAST.CDS.8 or Pseudomonas_E_iridis_S37_bc32__testmultiplegenomes.RAST.CDS.2123 or Pseudomonas_E_iridis_S37_bc32__testmultiplegenomes.RAST.CDS.395 or Pseudomonas_E_iridis_S37_bc32__testmultiplegenomes.RAST.CDS.1459 or Pseudomonas_E_iridis_S37_bc32__testmultiplegenomes.RAST.CDS.612)

2. Acetylornithine deacetylase, reversible
   N(2)-acetyl-L-ornithine + H2O <=> Acetate + Ornithine  (cytosol)
   Genes: Pseudomonas_E_iridis_S37_bc32__testmultiplegenomes.RAST.CDS.5302

3. ornithine carbamoyltransferase, EC 2.1.3.3
   Carbamoyl phosphate + Ornithine <=> L-citrulline + H+ + phosphate  (cytosol)
   Genes: Pseudomonas_E_iridis_S37_bc32__testmultiplegenomes.RAST.CDS.415 or Pseudomonas_E_iridis_S37_bc32__testmultiplegenomes.RAST.CDS.569

4. Ornithine Decarboxylase, EC 4.1.1.17
   H+ + Ornithine => CO2 + Putrescine  (cytosol)
   Genes: Pseudomonas_E_iridis_S37_bc32__testmultiplegenomes.RAST.CDS.4121

5. Spermidine Synthase, EC 2.5.1.16
   S-Adenosylmethioninamine + Putrescine => 5-Methylthioadenosine + H+ + Spermidine  (cytosol)
   Genes: Pseudomonas_E_iridis_S37_bc32__testmultiplegenomes.RAST.CDS.3176 or Pseudomonas_E_iridis_S37_bc32__testmultiplegenomes.RAST.CDS.983

6. N-acetyl-g-glutamyl-phosphate reductase, EC 1.2.1.38
   2-acetamido-5-oxopentanoate + NADP+ + phosphate <=> N-acetyl-L-gamma-glutamyl phosphate(3-) + H+ + NADPH  (cytosol)
   Genes: Pseudomonas_E_iridis_S37_bc32__testmultiplegenomes.RAST.CDS.5622

7. L-Glutamate 5-Semialdehyde Dehydratase (Spontaneous)
   L-Glutamate 5-semialdehyde => 1-Pyrroline-5-carboxylate + H2O + H+  (cytosol)

Genes: Pseudomonas_E_iridis_S37_bc32__testmultiplegenomes.RAST.CDS.527, Pseudomonas_E_iridis_S37_bc32__testmultiplegenomes.RAST.CDS.5303, Pseudomonas_E_iridis_S37_bc32__testmultiplegenomes.RAST.CDS.271, Pseudomonas_E_iridis_S37_bc32__testmultiplegenomes.RAST.CDS.2278, Pseudomonas_E_iridis_S37_bc32__testmultiplegenomes.RAST.CDS.1538, Pseudomonas_E_iridis_S37_bc32__testmultiplegenomes.RAST.CDS.2375, Pseudomonas_E_iridis_S37_bc32__testmultiplegenomes.RAST.CDS.1198, Pseudomonas_E_iridis_S37_bc32__testmultiplegenomes.RAST.CDS.2426, Pseudomonas_E_iridis_S37_bc32__testmultiplegenomes.RAST.CDS.5735, Pseudomonas_E_iridis_S37_bc32__testmultiplegenomes.RAST.CDS.1831, Pseudomonas_E_iridis_S37_bc32__testmultiplegenomes.RAST.CDS.626, Pseudomonas_E_iridis_S37_bc32__testmultiplegenomes.RAST.CDS.1274, Pseudomonas_E_iridis_S37_bc32__testmultiplegenomes.RAST.CDS.2661, Pseudomonas_E_iridis_S37_bc32__testmultiplegenomes.RAST.CDS.1730, Pseudomonas_E_iridis_S37_bc32__testmultiplegenomes.RAST.CDS.8, Pseudomonas_E_iridis_S37_bc32__testmultiplegenomes.RAST.CDS.2123, Pseudomonas_E_iridis_S37_bc32__testmultiplegenomes.RAST.CDS.395, Pseudomonas_E_iridis_S37_bc32__testmultiplegenomes.RAST.CDS.1459, Pseudomonas_E_iridis_S37_bc32__testmultiplegenomes.RAST.CDS.612, Pseudomonas_E_iridis_S37_bc32__testmultiplegenomes.RAST.CDS.5302, Pseudomonas_E_iridis_S37_bc32__testmultiplegenomes.RAST.CDS.5622, Pseudomonas_E_iridis_S37_bc32__testmultiplegenomes.RAST.CDS.415, Pseudomonas_E_iridis_S37_bc32__testmultiplegenomes.RAST.CDS.569, Pseudomonas_E_iridis_S37_bc32__testmultiplegenomes.RAST.CDS.4121, Pseudomonas_E_iridis_S37_bc32__testmultiplegenomes.RAST.CDS.3176, Pseudomonas_E_iridis_S37_bc32__testmultiplegenomes.RAST.CDS.983